# Nucleotide metabolism - Rhizobium rhizogenes K84
KEGG pathway ara01232
Organism: Rhizobium rhizogenes K84 (Prokaryotes > Bacteria > Alphaproteobacteria > Rhizobium)
Derived from the reference map by orthology, which does not show that the pathway is active here.
Class: Pathway map

[Deoxyribonucleotide biosynthesis, ADP/GDP/CDP/UDP => dATP/dGTP/dCTP/dUTP (module M00053, complete in this genome)]
1. ADP => dADP. dADP + Thioredoxin disulfide + H2O <=> Thioredoxin + ADP (R02017, EC 1.17.4.1). Catalysed by ribonucleoside-diphosphate reductase alpha chain: Arad_2051, Arad_8250; ribonucleoside-diphosphate reductase beta chain: nrdF (Arad_8249).
2. dADP <=> dATP. ATP + dADP <=> ADP + dATP (R01137, EC 2.7.4.6). Catalysed by nucleoside-diphosphate kinase: ndk (Arad_1702).
3. New starting compound: GDP => dGDP. dGDP + Thioredoxin disulfide + H2O <=> GDP + Thioredoxin (R02019, EC 1.17.4.1). Catalysed by ribonucleoside-diphosphate reductase alpha chain: Arad_2051, Arad_8250; ribonucleoside-diphosphate reductase beta chain: nrdF.
4. dGDP <=> dGTP. ATP + dGDP <=> ADP + dGTP (R01857, EC 2.7.4.6). Catalysed by nucleoside-diphosphate kinase: ndk.
5. New starting compound: CDP => dCDP. dCDP + Thioredoxin disulfide + H2O <=> Thioredoxin + CDP (R02024, EC 1.17.4.1). Catalysed by ribonucleoside-diphosphate reductase alpha chain: Arad_2051, Arad_8250; ribonucleoside-diphosphate reductase beta chain: nrdF.
6. dCDP <=> dCTP. ATP + dCDP <=> ADP + dCTP (R02326, EC 2.7.4.6). Catalysed by nucleoside-diphosphate kinase: ndk.
7. New starting compound: UDP <=> dUDP. dUDP + Thioredoxin disulfide + H2O <=> Thioredoxin + UDP (R02018, EC 1.17.4.1). Catalysed by ribonucleoside-diphosphate reductase alpha chain: Arad_2051, Arad_8250; ribonucleoside-diphosphate reductase beta chain: nrdF.
8. dUDP <=> dUTP. ATP + dUDP <=> ADP + dUTP (R02331, EC 2.7.4.6). Catalysed by nucleoside-diphosphate kinase: ndk.

[Pyrimidine deoxyribonucleotide biosynthesis, UDP => dTTP (module M00938, complete in this genome)]
1. UDP <=> dUDP. Reaction R02018 (Arad_2051, Arad_8250, nrdF), as in step 7 of module M00053.
2. dUDP <=> dUTP. Reaction R02331 (ndk), as in step 8 of module M00053.
3. dUTP => dUMP. dUTP + H2O <=> dUMP + Diphosphate (R02100, EC 3.6.1.23). Catalysed by dUTP diphosphatase: dut (Arad_0561).
4. dUMP => dTMP. dUMP + 5,10-Methylenetetrahydrofolate <=> Dihydrofolate + dTMP (R02101, EC 2.1.1.45). Catalysed by thymidylate synthase: thyA (Arad_2934).
5. dTMP => dTDP. ATP + dTMP <=> ADP + dTDP (R02094, EC 2.7.4.9). Catalysed by dTMP kinase: tmk (Arad_2423).
6. dTDP <=> dTTP. ATP + dTDP <=> ADP + dTTP (R02093, EC 2.7.4.6). Catalysed by nucleoside-diphosphate kinase: ndk.

[Guanine ribonucleotide biosynthesis, IMP => GDP,GTP (module M00050, complete in this genome)]
1. IMP => Xanthosine 5'-phosphate. IMP + NAD+ + H2O <=> Xanthosine 5'-phosphate + NADH + H+ (R01130, EC 1.1.1.205). Catalysed by IMP dehydrogenase: guaB (Arad_1006).
2. Xanthosine 5'-phosphate => GMP. ATP + Xanthosine 5'-phosphate + Ammonia <=> AMP + Diphosphate + GMP (R01230, EC 6.3.5.2). Catalysed by GMP synthase (glutamine-hydrolysing): Arad_0423, guaA1 (Arad_0510), guaA2 (Arad_4361). Alternatively: ATP + Xanthosine 5'-phosphate + L-Glutamine + H2O <=> AMP + Diphosphate + GMP + L-Glutamate (R01231, EC 6.3.5.2). Catalysed by GMP synthase (glutamine-hydrolysing): Arad_0423, guaA1, guaA2.
3. GMP <=> GDP. ATP + GMP <=> ADP + GDP (R00332, EC 2.7.4.8). Catalysed by guanylate kinase: gmk2 (Arad_1675).
4. GDP <=> GTP. ATP + GDP <=> ADP + GTP (R00330, EC 2.7.4.6). Catalysed by nucleoside-diphosphate kinase: ndk.

[Pyrimidine ribonucleotide biosynthesis, UMP => UDP/UTP,CDP/CTP (module M00052, complete in this genome)]
1. UMP <=> UDP. ATP + UMP <=> ADP + UDP (R00158, EC 2.7.4.22). Catalysed by uridylate kinase: pyrH (Arad_2222).
2. UDP <=> UTP. ATP + UDP <=> ADP + UTP (R00156, EC 2.7.4.6). Catalysed by nucleoside-diphosphate kinase: ndk.
3. UTP => CTP. ATP + UTP + Ammonia <=> ADP + Orthophosphate + CTP (R00571, EC 6.3.4.2). Catalysed by CTP synthase: pyrG (Arad_2457). Alternatively: ATP + UTP + L-Glutamine + H2O <=> ADP + Orthophosphate + CTP + L-Glutamate (R00573, EC 6.3.4.2). Catalysed by CTP synthase: pyrG.
4. CTP <=> CDP. ATP + CDP <=> ADP + CTP (R00570, EC 2.7.4.6). Catalysed by nucleoside-diphosphate kinase: ndk.

[Adenine ribonucleotide degradation, AMP => Urate (module M00958, complete in this genome)]
1. AMP => IMP. Reaction R00181. No gene is listed for this step.
2. IMP => Inosine. IMP + H2O <=> Inosine + Orthophosphate (R01126, EC 3.1.3.5). Catalysed by 5'/3'-nucleotidase: surE (Arad_2132); 5'-nucleotidase / UDP-sugar diphosphatase: Arad_3820.
3. From the substrate of step 1: AMP => Adenosine. AMP + H2O <=> Adenosine + Orthophosphate (R00183, EC 3.1.3.5). Catalysed by 5'/3'-nucleotidase: surE; 5'-nucleotidase / UDP-sugar diphosphatase: Arad_3820.
4. Adenosine => Inosine. Adenosine + H2O <=> Inosine + Ammonia (R01560, EC 3.5.4.4). Catalysed by adenosine deaminase: add (Arad_0352); purine-nucleoside/S-methyl-5'-thioadenosine phosphorylase / adenosine deaminase: Arad_3179.
5. Inosine <=> Hypoxanthine. Inosine + Orthophosphate <=> Hypoxanthine + alpha-D-Ribose 1-phosphate (R01863, EC 2.4.2.1). Catalysed by purine-nucleoside phosphorylase: Arad_0344; purine-nucleoside/S-methyl-5'-thioadenosine phosphorylase / adenosine deaminase: Arad_3179.
6. Hypoxanthine => Xanthine. Hypoxanthine + NAD+ + H2O <=> Xanthine + NADH + H+ (R01768, EC 1.17.1.4). Catalysed by xanthine dehydrogenase YagR molybdenum-binding subunit: Arad_4584, Arad_7431; xanthine dehydrogenase YagS FAD-binding subunit: Arad_4585, Arad_7432; xanthine dehydrogenase small subunit: xdhA (Arad_3312); xanthine dehydrogenase large subunit: xdhB (Arad_3313); xanthine dehydrogenase YagT iron-sulfur-binding subunit: xdhA (Arad_4586), Arad_7433.
7. Xanthine => Urate. Xanthine + NAD+ + H2O <=> Urate + NADH + H+ (R02103, EC 1.17.1.4). Catalysed by xanthine dehydrogenase YagR molybdenum-binding subunit: Arad_4584, Arad_7431; xanthine dehydrogenase YagS FAD-binding subunit: Arad_4585, Arad_7432; xanthine dehydrogenase small subunit: xdhA; xanthine dehydrogenase large subunit: xdhB; xanthine dehydrogenase YagT iron-sulfur-binding subunit: xdhA, Arad_7433.

[Adenine ribonucleotide biosynthesis, IMP => ADP,ATP (module M00049, complete in this genome)]
1. IMP => N6-(1,2-Dicarboxyethyl)-AMP. GTP + IMP + L-Aspartate <=> GDP + Orthophosphate + N6-(1,2-Dicarboxyethyl)-AMP (R01135, EC 6.3.4.4). Catalysed by adenylosuccinate synthase: purA (Arad_3515).
2. N6-(1,2-Dicarboxyethyl)-AMP => AMP. N6-(1,2-Dicarboxyethyl)-AMP <=> Fumarate + AMP (R01083, EC 4.3.2.2). Catalysed by adenylosuccinate lyase: purB (Arad_2568).
3. AMP <=> ADP. ATP + AMP <=> 2 ADP (R00127, EC 2.7.4.3). Catalysed by adenylate kinase: adk (Arad_2002).
4. ADP <=> ATP. ATP + NDP <=> ADP + Nucleoside triphosphate (R00331, EC 2.7.4.6). Catalysed by nucleoside-diphosphate kinase: ndk.

[Guanine ribonucleotide degradation, GMP => Urate (module M00959, complete in this genome)]
1. GMP => Guanosine. GMP + H2O <=> Guanosine + Orthophosphate (R01227, EC 3.1.3.5). Catalysed by 5'/3'-nucleotidase: surE; 5'-nucleotidase / UDP-sugar diphosphatase: Arad_3820.
2. Guanosine <=> Guanine. Guanosine + Orthophosphate <=> Guanine + alpha-D-Ribose 1-phosphate (R02147, EC 2.4.2.1). Catalysed by purine-nucleoside phosphorylase: Arad_0344; purine-nucleoside/S-methyl-5'-thioadenosine phosphorylase / adenosine deaminase: Arad_3179.
3. Guanine => Xanthine. Guanine + H2O <=> Xanthine + Ammonia (R01676, EC 3.5.4.3). Catalysed by guanine deaminase: guaD (Arad_3320), guaD (Arad_8948).
4. Xanthine => Urate. Reaction R02103 (Arad_4584, Arad_7431, Arad_4585, Arad_7432, xdhA, xdhB, Arad_7433), as in step 7 of module M00958.

[Further reactions]
  AMP => Adenine. AMP + H2O <=> Adenine + D-Ribose 5-phosphate (R00182, EC 3.2.2.4). Catalysed by AMP nucleosidase: amn (Arad_1540).
  Adenine <=> AMP. AMP + Diphosphate <=> Adenine + 5-Phospho-alpha-D-ribose 1-diphosphate (R00190, EC 2.4.2.7). Catalysed by adenine phosphoribosyltransferase: apt (Arad_3199).
  Adenine => Hypoxanthine. Adenine + H2O <=> Hypoxanthine + Ammonia (R01244, EC 3.5.4.2). Catalysed by adenine deaminase: ade (Arad_0238), ade (Arad_0264), ade (Arad_3279), ade (Arad_8961).
  Hypoxanthine => IMP. IMP + Diphosphate <=> Hypoxanthine + 5-Phospho-alpha-D-ribose 1-diphosphate (R01132, EC 2.4.2.8). Catalysed by hypoxanthine phosphoribosyltransferase: hpt (Arad_4205).
  dGTP => Deoxyguanosine. dGTP + H2O <=> Deoxyguanosine + Triphosphate (R01856, EC 3.1.5.1). Catalysed by dGTPase: dgt (Arad_2118).
  dGMP => Deoxyguanosine. dGMP + H2O <=> Deoxyguanosine + Orthophosphate (R01968, EC 3.1.3.5, 3.1.3.89). Catalysed by 5'/3'-nucleotidase: surE; 5'-nucleotidase: Arad_1608; 5'-nucleotidase / UDP-sugar diphosphatase: Arad_3820.
  Deoxyguanosine <=> Guanine. Deoxyguanosine + Orthophosphate <=> Guanine + 2-Deoxy-D-ribose 1-phosphate (R01969, EC 2.4.2.1). Catalysed by purine-nucleoside phosphorylase: Arad_0344.
  Guanine => GMP. GMP + Diphosphate <=> Guanine + 5-Phospho-alpha-D-ribose 1-diphosphate (R01229, EC 2.4.2.22, 2.4.2.8). Catalysed by hypoxanthine phosphoribosyltransferase: hpt; xanthine phosphoribosyltransferase: gpt (Arad_2052).
  dGMP <=> dGDP. ATP + dGMP <=> ADP + dGDP (R02090, EC 2.7.4.8). Catalysed by guanylate kinase: gmk2.
  Cytosine => Uracil. Cytosine + H2O <=> Uracil + Ammonia (R00974, EC 3.5.4.1). Catalysed by cytosine/creatinine deaminase: codAb (Arad_3518), codAch2 (Arad_3529), codAb (Arad_9086).
  Uracil => UMP. UMP + Diphosphate <=> Uracil + 5-Phospho-alpha-D-ribose 1-diphosphate (R00966, EC 2.4.2.9). Catalysed by uracil phosphoribosyltransferase: upp (Arad_0349).
  UMP => Uridine. UMP + H2O <=> Uridine + Orthophosphate (R00963, EC 3.1.3.5). Catalysed by 5'/3'-nucleotidase: surE; 5'-nucleotidase / UDP-sugar diphosphatase: Arad_3820.
  Uridine => UMP. ATP + Uridine <=> ADP + UMP (R00964, EC 2.7.1.48). Catalysed by uridine kinase: Arad_12443, frcK (Arad_4317).
  Uridine => UMP. GTP + Uridine <=> GDP + UMP (R00968, EC 2.7.1.48). Catalysed by uridine kinase: Arad_12443, frcK.
  Uridine <=> Uracil. Uridine + Orthophosphate <=> Uracil + alpha-D-Ribose 1-phosphate (R01876, EC 2.4.2.3). Catalysed by uridine phosphorylase: udp (Arad_9873).
  CMP => Cytidine. CMP + H2O <=> Cytidine + Orthophosphate (R00511, EC 3.1.3.5). Catalysed by 5'/3'-nucleotidase: surE; 5'-nucleotidase / UDP-sugar diphosphatase: Arad_3820.
  Cytidine => CMP. ATP + Cytidine <=> ADP + CMP (R00513, EC 2.7.1.48). Catalysed by uridine kinase: Arad_12443, frcK.
  CMP <=> CDP. ATP + CMP <=> ADP + CDP (R00512, EC 2.7.4.25). Catalysed by CMP/dCMP kinase: cmk (Arad_0143).
  Cytidine => CMP. GTP + Cytidine <=> GDP + CMP (R00517, EC 2.7.1.48). Catalysed by uridine kinase: Arad_12443, frcK.
  Cytidine => Uridine. Cytidine + H2O <=> Uridine + Ammonia (R01878, EC 3.5.4.5). Catalysed by cytidine deaminase: cdd (Arad_0341).
  dUMP => dUDP. ATP + dUMP <=> ADP + dUDP (R02098, EC 2.7.4.9). Catalysed by dTMP kinase: tmk.
  dUMP => Deoxyuridine. dUMP + H2O <=> Deoxyuridine + Orthophosphate (R02102, EC 3.1.3.5, 3.1.3.89). Catalysed by 5'/3'-nucleotidase: surE; 5'-nucleotidase: Arad_1608; 5'-nucleotidase / UDP-sugar diphosphatase: Arad_3820.
  Deoxyuridine => dUMP. ATP + Deoxyuridine <=> ADP + dUMP (R02099, EC 2.7.1.21). Catalysed by thymidine kinase: tdk (Arad_3270).
  dCMP => Deoxycytidine. dCMP + H2O <=> Deoxycytidine + Orthophosphate (R01664, EC 3.1.3.5, 3.1.3.89). Catalysed by 5'/3'-nucleotidase: surE; 5'-nucleotidase: Arad_1608; 5'-nucleotidase / UDP-sugar diphosphatase: Arad_3820.
  dCMP <=> dCDP. ATP + dCMP <=> ADP + dCDP (R01665, EC 2.7.4.25). Catalysed by CMP/dCMP kinase: cmk.
  Deoxycytidine => Deoxyuridine. Deoxycytidine + H2O <=> Deoxyuridine + Ammonia (R02485, EC 3.5.4.5). Catalysed by cytidine deaminase: cdd.
  dCTP => dUTP. dCTP + H2O <=> dUTP + Ammonia (R02325, EC 3.5.4.13). Catalysed by dCTP deaminase: dcd (Arad_0783).
  dTMP => Thymidine. dTMP + H2O <=> Thymidine + Orthophosphate (R01569, EC 3.1.3.5, 3.1.3.89). Catalysed by 5'/3'-nucleotidase: surE; 5'-nucleotidase: Arad_1608; 5'-nucleotidase / UDP-sugar diphosphatase: Arad_3820.
  Thymidine => dTMP. ATP + Thymidine <=> ADP + dTMP (R01567, EC 2.7.1.21). Catalysed by thymidine kinase: tdk.
  Thymidine <=> Thymine. Thymidine + Orthophosphate <=> Thymine + 2-Deoxy-D-ribose 1-phosphate (R01570, EC 2.4.2.4). Catalysed by thymidine phosphorylase: deoA (Arad_0347).
  dTTP => dTMP. dTTP + H2O <=> dTMP + Diphosphate (R11323, EC 3.6.1.9, 3.6.1.-). Catalysed by nucleoside triphosphate diphosphatase: mazG (Arad_2273); nucleoside triphosphate pyrophosphatase: maf (Arad_4035), maf (Arad_4980).
  Adenosine <=> Adenine. Adenosine + Orthophosphate <=> Adenine + alpha-D-Ribose 1-phosphate (R01561, EC 2.4.2.1). Catalysed by purine-nucleoside phosphorylase: Arad_0344; purine-nucleoside/S-methyl-5'-thioadenosine phosphorylase / adenosine deaminase: Arad_3179.
  Xanthine => Xanthosine 5'-phosphate. Xanthosine 5'-phosphate + Diphosphate <=> Xanthine + 5-Phospho-alpha-D-ribose 1-diphosphate (R02142, EC 2.4.2.22, 2.4.2.8). Catalysed by hypoxanthine phosphoribosyltransferase: hpt; xanthine phosphoribosyltransferase: gpt.
  Xanthosine 5'-phosphate => Xanthosine. Xanthosine 5'-phosphate + H2O <=> Xanthosine + Orthophosphate (R02719, EC 3.1.3.5). Catalysed by 5'/3'-nucleotidase: surE; 5'-nucleotidase / UDP-sugar diphosphatase: Arad_3820.
  Xanthosine <=> Xanthine. Xanthosine + Orthophosphate <=> Xanthine + alpha-D-Ribose 1-phosphate (R02297, EC 2.4.2.1). Catalysed by purine-nucleoside phosphorylase: Arad_0344.
  ATP => AMP. ATP + H2O <=> AMP + Diphosphate (R00087, EC 3.6.1.9). Catalysed by nucleoside triphosphate diphosphatase: mazG.
  GTP => GMP. GTP + H2O <=> GMP + Diphosphate (R00426, EC 3.6.1.9). Catalysed by nucleoside triphosphate diphosphatase: mazG.
  UTP => UMP. UTP + H2O <=> UMP + Diphosphate (R00662, EC 3.6.1.9, 3.6.1.-). Catalysed by nucleoside triphosphate diphosphatase: mazG; nucleoside triphosphate pyrophosphatase: maf.
  CTP => CMP. CTP + H2O <=> CMP + Diphosphate (R00515, EC 3.6.1.9, 3.6.1.-). Catalysed by nucleoside triphosphate diphosphatase: mazG; nucleoside triphosphate pyrophosphatase: maf.
  XTP => Xanthosine 5'-phosphate. XTP + H2O <=> Xanthosine 5'-phosphate + Diphosphate (R02720, EC 3.6.1.66). Catalysed by XTP/dITP diphosphohydrolase: rdgB (Arad_0609).
  dIDP <=> dITP. ATP + dIDP <=> ADP + dITP (R03530, EC 2.7.4.6). Catalysed by nucleoside-diphosphate kinase: ndk.
  dITP => 2'-Deoxyinosine 5'-phosphate. dITP + H2O <=> 2'-Deoxyinosine 5'-phosphate + Diphosphate (R03531, EC 3.6.1.66). Catalysed by XTP/dITP diphosphohydrolase: rdgB.
  2'-Deoxyinosine 5'-phosphate => Deoxyinosine. 2'-Deoxyinosine 5'-phosphate + H2O <=> Deoxyinosine + Orthophosphate (R12958, EC 3.1.3.5, 3.1.3.89). Catalysed by 5'/3'-nucleotidase: surE; 5'-nucleotidase: Arad_1608; 5'-nucleotidase / UDP-sugar diphosphatase: Arad_3820.
  Deoxyinosine <=> Hypoxanthine. Deoxyinosine + Orthophosphate <=> Hypoxanthine + 2-Deoxy-D-ribose 1-phosphate (R02748, EC 2.4.2.1). Catalysed by purine-nucleoside phosphorylase: Arad_0344.
  IDP <=> ITP. ATP + IDP <=> ADP + ITP (R00722, EC 2.7.4.6). Catalysed by nucleoside-diphosphate kinase: ndk.
  dAMP <=> dADP. ATP + dAMP <=> ADP + dADP (R01547, EC 2.7.4.3). Catalysed by adenylate kinase: adk.
  dAMP => Deoxyadenosine. dAMP + H2O <=> Deoxyadenosine + Orthophosphate (R02088, EC 3.1.3.5, 3.1.3.89). Catalysed by 5'/3'-nucleotidase: surE; 5'-nucleotidase: Arad_1608; 5'-nucleotidase / UDP-sugar diphosphatase: Arad_3820.
  Deoxyadenosine => Deoxyinosine. Deoxyadenosine + H2O <=> Deoxyinosine + Ammonia (R02556, EC 3.5.4.4). Catalysed by adenosine deaminase: add.
  Deoxyadenosine <=> Adenine. Deoxyadenosine + Orthophosphate <=> Adenine + 2-Deoxy-D-ribose 1-phosphate (R02557, EC 2.4.2.1). Catalysed by purine-nucleoside phosphorylase: Arad_0344.

[Modules complete in this genome]
  Adenine ribonucleotide biosynthesis, IMP => ADP,ATP (M00049)
  Guanine ribonucleotide biosynthesis, IMP => GDP,GTP (M00050)
  Pyrimidine ribonucleotide biosynthesis, UMP => UDP/UTP,CDP/CTP (M00052)
  Deoxyribonucleotide biosynthesis, ADP/GDP/CDP/UDP => dATP/dGTP/dCTP/dUTP (M00053)
  Pyrimidine deoxyribonucleotide biosynthesis, UDP => dTTP (M00938)
  Guanine ribonucleotide degradation, GMP => Urate (M00959)
  Adenine ribonucleotide degradation, AMP => Urate (M00958)
